One subsystem of 2702.442 (emmamglass/bacterialvaginosis_interactions), a genome-scale metabolic model of Gardnerella vaginalis: 18 reactions and 30 genes.
The model file names no subsystems; reactions are grouped by the subsystem or pathway that their identifiers have in BiGG, VMH, KEGG or MetaCyc, so a group may be only a fragment of its pathway.
Identifiers like gvg:HMPREF0421_21170 are KEGG genes, often of other species, which seem to stand in for this genome's matching genes.

1. Aldose 1-epimerase, EC 5.1.3.3
   D-Glucose <=> beta-D-Glucose  (cytosol)
   Genes: gvg:HMPREF0421_21170

2. Glucokinase, EC 2.7.1.1, 2.7.1.2
   ATP + beta-D-Glucose <=> beta-D-Glucose 6-phosphate + ADP + H+  (cytosol)
   Genes: cth:Cthe_0390 or tto:Thethe_01622 or art:Arth_0580 or pmo:Pmob_0855 or gvg:HMPREF0421_20897 or gvh:HMPREF9231_0053

3. Glucose-6-Phosphate Isomerase, EC 5.1.3.15, 5.3.1.9
   D-glucose-6-phosphate <=> beta-D-Glucose 6-phosphate  (cytosol)
   Genes: gvh:HMPREF9231_0314 or vei:Veis_4222

4. Glucose-6-Phosphate Isomerase, EC 5.3.1.9
   beta-D-Glucose 6-phosphate <=> D-fructose-6-phosphate  (cytosol)
   Genes: gvh:HMPREF9231_0314 or vei:Veis_4222

5. 2-Phospho-D-glycerate 2,3-phosphomutase, EC 5.4.2.1, 5.4.2.11, 5.4.2.12
   3-Phosphoglycerate <=> 2-Phospho-D-glycerate  (cytosol)
   Genes: ccz:CCALI_02366 or gvg:HMPREF0421_20538 or bths:CNY62_11350 or bcho:BcFMB_06125 or mib:UY43_C0001G0586

6. 14-3-2-protein, EC 4.2.1.11
   2-Phospho-D-glycerate <=> H2O + Phosphoenolpyruvate  (cytosol)
   Genes: gvg:HMPREF0421_20718

7. ATP:pyruvate 2-O-phosphotransferase, EC 2.7.1.40
   ADP + Phosphoenolpyruvate + H+ <=> ATP + Pyruvate  (cytosol)
   Genes: gvg:HMPREF0421_20976

8. (S)-Lactate:NAD+ oxidoreductase, EC 1.1.1.27
   L-Lactate + NAD <=> NADH + Pyruvate + H+  (cytosol)
   Genes: gvh:HMPREF9231_0845 or gvg:HMPREF0421_20527

9. pyruvate dehydrogenase E1 component alpha subunit, EC 1.2.4.1, 2.2.1.6, 4.1.1.1
   Pyruvate + TPP + H+ => CO2 + 2-Hydroxyethyl-ThPP  (cytosol)
   Genes: gvh:HMPREF9231_0674

10. 1,6-Diphosphofructose aldolase, EC 4.1.2.13
   1,6-di-O-phosphonato-beta-D-fructofuranose <=> Glycerone-phosphate + Glyceraldehyde3-phosphate  (cytosol)
   Genes: gvg:HMPREF0421_20056

11. Triosephosphate Isomerase, EC 5.3.1.1
   Glyceraldehyde3-phosphate <=> Glycerone-phosphate  (cytosol)
   Genes: gvg:HMPREF0421_20768 or tgy:X802_05030

12. 3-phosphoglyceraldehyde dehydrogenase, EC 1.2.1.12, 1.2.1.59
   NAD + Phosphate + Glyceraldehyde3-phosphate <=> 1,3-Bisphospho-D-glycerate + NADH + H+  (cytosol)
   Genes: gvg:HMPREF0421_21168

13. 3-PGK, EC 2.7.2.3
   ATP + 3-Phosphoglycerate <=> ADP + 1,3-Bisphospho-D-glycerate  (cytosol)
   Genes: dsd:GD606_04755 or gvg:HMPREF0421_20767

14. ALCOHOL-DEHYDROG-RXN, EC 1.1.1.1, 1.1.1.71
   Ethanol + NAD <=> NADH + H+ + Acetaldehyde  (cytosol)
   Genes: gvg:HMPREF0421_21285 or gvg:HMPREF0421_20841

15. Phosphoglucomutase, EC 5.4.2.2, 5.4.2.5
   Glucose-1-phosphate <=> D-glucose-6-phosphate  (cytosol)
   Genes: stur:STURON_00823 or gvg:HMPREF0421_20388

16. Alpha-D-Glucose-1-Phosphate Phosphohydrolase, EC 3.1.3.10
   H2O + Glucose-1-phosphate => Phosphate + ALPHA-D-GLUCOSE  (cytosol)
   Genes: gvh:HMPREF9231_1023

17. ATP:alpha-D-glucose 6-phosphotransferase, EC 2.7.1.1, 2.7.1.2
   ATP + ALPHA-D-GLUCOSE <=> 6-O-phosphonato-alpha-D-glucopyranose + ADP + H+  (cytosol)
   Genes: cth:Cthe_0390 or tto:Thethe_01622 or art:Arth_0580 or pmo:Pmob_0855 or gvg:HMPREF0421_20897 or gvh:HMPREF9231_0053

18. RXN-6182, EC 5.3.1.9
   6-O-phosphonato-alpha-D-glucopyranose <=> 6-O-phosphonato-beta-D-fructofuranose  (cytosol)
   Genes: gvh:HMPREF9231_0314 or vei:Veis_4222

Genes: gvg:HMPREF0421_21170, ccz:CCALI_02366, gvg:HMPREF0421_20538, bths:CNY62_11350, bcho:BcFMB_06125, mib:UY43_C0001G0586, cth:Cthe_0390, tto:Thethe_01622, art:Arth_0580, pmo:Pmob_0855, gvg:HMPREF0421_20897, gvh:HMPREF9231_0053, gvg:HMPREF0421_20056, gvg:HMPREF0421_20768, tgy:X802_05030, gvg:HMPREF0421_21285, gvg:HMPREF0421_20841, gvg:HMPREF0421_21168, stur:STURON_00823, gvg:HMPREF0421_20388, gvh:HMPREF9231_1023, gvh:HMPREF9231_0314, vei:Veis_4222, gvg:HMPREF0421_20976, dsd:GD606_04755, gvg:HMPREF0421_20767, gvh:HMPREF9231_0845, gvg:HMPREF0421_20527, gvg:HMPREF0421_20718, gvh:HMPREF9231_0674

Subsystem: Glycolysis / Gluconeogenesis